Reactions with no subsystem in Desulforapulum autotrophicum HRM2 (part 2 of 2)
Subsystem of KBase model GCF_000020365.1, a genome-scale metabolic model of Desulforapulum autotrophicum HRM2. It holds 208 reactions and 197 genes.

reaction | equation | compartment | EC | gene rule | PMID
4-methyl-hexanoyl-ACP:malonyl-[acyl-carrier-protein] C-acyltransferase (decarboxylating) | Malonyl-acyl-carrierprotein- + 4-methyl-hexanoyl-ACP -> CO2 + ACP + 6-methyl-3-oxo-octanoyl-ACP | cytosol | 2.3.1.0 | HRM2_RS20520 and HRM2_RS12490 | -
6-methyl-3-oxo-octanoyl-ACP:NADP+ oxidoreductase | NADPH + H+ + 6-methyl-3-oxo-octanoyl-ACP <-> NADP + 6-methyl-3-hydroxy-octanoyl-ACP | cytosol | 1.1.1.0 | HRM2_RS12790 and HRM2_RS02240 and HRM2_RS12885 and HRM2_RS01520 | -
6-methyl-3-hydroxy-octanoyl-ACP hydro-lyase | 6-methyl-3-hydroxy-octanoyl-ACP -> H2O + 6-methyl-trans-oct-2-enoyl-ACP | cytosol | 4.2.1.0 | - | -
6-methyl-trans-oct-2-enoyl-ACP:NAD+ oxidoreductase (A-specific) | NADH + H+ + 6-methyl-trans-oct-2-enoyl-ACP -> NAD + 6-methyl-octanoyl-ACP | cytosol | 1.3.1.0 | - | -
6-methyl-octanoyl-ACP:malonyl-[acyl-carrier-protein] C-acyltransferase (decarboxylating) | Malonyl-acyl-carrierprotein- + 6-methyl-octanoyl-ACP -> CO2 + ACP + 8-methyl-3-oxo-decanoyl-ACP | cytosol | 2.3.1.0 | HRM2_RS20520 and HRM2_RS12490 | -
8-methyl-3-oxo-decanoyl-ACP:NADP+ oxidoreductase | NADPH + H+ + 8-methyl-3-oxo-decanoyl-ACP <-> NADP + 8-methyl-3-hydroxy-decanoyl-ACP | cytosol | 1.1.1.0 | HRM2_RS12790 and HRM2_RS02240 and HRM2_RS12885 and HRM2_RS01520 | -
8-methyl-3-hydroxy-decanoyl-ACP hydro-lyase | 8-methyl-3-hydroxy-decanoyl-ACP -> H2O + 8-methyl-trans-dec-2-enoyl-ACP | cytosol | 4.2.1.0 | - | -
8-methyl-trans-dec-2-enoyl-ACP:NAD+ oxidoreductase (A-specific) | NADH + H+ + 8-methyl-trans-dec-2-enoyl-ACP -> NAD + 8-methyl-decanoyl-ACP | cytosol | 1.3.1.0 | - | -
8-methyl-decanoyl-ACP:malonyl-[acyl-carrier-protein] C-acyltransferase (decarboxylating) | Malonyl-acyl-carrierprotein- + 8-methyl-decanoyl-ACP -> CO2 + ACP + 10-methyl-3-oxo-dodecanoyl-ACP | cytosol | 2.3.1.0 | HRM2_RS20520 and HRM2_RS12490 | -
10-methyl-3-oxo-dodecanoyl-ACP:NADP+ oxidoreductase | NADPH + H+ + 10-methyl-3-oxo-dodecanoyl-ACP <-> NADP + 10-methyl-3-hydroxy-dodecanoyl-ACP | cytosol | 1.1.1.0 | HRM2_RS12790 and HRM2_RS02240 and HRM2_RS12885 and HRM2_RS01520 | -
10-methyl-3-hydroxy-dodecanoyl-ACP hydro-lyase | 10-methyl-3-hydroxy-dodecanoyl-ACP -> H2O + 10-methyl-trans-dodec-2-enoyl-ACP | cytosol | 4.2.1.0 | - | -
10-methyl-trans-dodec-2-enoyl-ACP:NADP+ oxidoreductase (A-specific) | NADPH + H+ + 10-methyl-trans-dodec-2-enoyl-ACP -> NADP + 10-methyl-dodecanoyl-ACP | cytosol | 1.3.1.0 | - | -
10-methyl-dodecanoyl-ACP:malonyl-[acyl-carrier-protein] C-acyltransferase (decarboxylating) | Malonyl-acyl-carrierprotein- + 10-methyl-dodecanoyl-ACP -> CO2 + ACP + 12-methyl-3-oxo-tetra-decanoyl-ACP | cytosol | 2.3.1.0 | HRM2_RS20520 and HRM2_RS12490 | -
12-methyl-3-oxo-tetra-decanoyl-ACP:NADP+ oxidoreductase | NADPH + H+ + 12-methyl-3-oxo-tetra-decanoyl-ACP <-> NADP + 12-methyl-3-hydroxy-tetra-decanoyl-ACP | cytosol | 1.1.1.0 | HRM2_RS12790 and HRM2_RS02240 and HRM2_RS12885 and HRM2_RS01520 | -
12-methyl-3-hydroxy-tetra-decanoyl-ACP hydro-lyase | 12-methyl-3-hydroxy-tetra-decanoyl-ACP -> H2O + 12-methyl-trans-tetra-dec-2-enoyl-ACP | cytosol | 4.2.1.0 | - | -
12-methyl-trans-tetra-dec-2-enoyl-ACP:NAD+ oxidoreductase (A-specific) | NADH + H+ + 12-methyl-trans-tetra-dec-2-enoyl-ACP -> NAD + 12-methyl-tetra-decanoyl-ACP | cytosol | 1.3.1.0 | - | -
12-methyl-tetra-decanoyl-ACP:malonyl-[acyl-carrier-protein] C-acyltransferase (decarboxylating) | Malonyl-acyl-carrierprotein- + 12-methyl-tetra-decanoyl-ACP -> CO2 + ACP + 14-methyl-3-oxo-hexa-decanoyl-ACP | cytosol | 2.3.1.0 | HRM2_RS20520 and HRM2_RS12490 | -
14-methyl-3-oxo-hexa-decanoyl-ACP:NADP+ oxidoreductase | NADPH + H+ + 14-methyl-3-oxo-hexa-decanoyl-ACP <-> NADP + 14-methyl-3-hydroxy-hexa-decanoyl-ACP | cytosol | 1.1.1.0 | HRM2_RS12790 and HRM2_RS02240 and HRM2_RS12885 and HRM2_RS01520 | -
14-methyl-3-hydroxy-hexa-decanoyl-ACP hydro-lyase | 14-methyl-3-hydroxy-hexa-decanoyl-ACP -> H2O + 14-methyl-trans-hexa-dec-2-enoyl-ACP | cytosol | 4.2.1.0 | - | -
14-methyl-trans-hexa-dec-2-enoyl-ACP:NADP+ oxidoreductase (A-specific) | NADPH + H+ + 14-methyl-trans-hexa-dec-2-enoyl-ACP -> NADP + 14-methyl-hexa-decanoyl-ACP | cytosol | 1.3.1.0 | - | -
anteisoheptadecanoyl-lipoteichoic acid synthesis (n=24), linked, N-acetylglucosamine substituted | 24 UDP-N-acetylglucosamine + Anteisoheptadecanoyllipoteichoic acid (n=24), linked, unsubstituted <-> 24 UDP + Anteisoheptadecanoyllipoteichoic acid (n=24), linked, N-acetyl-D-glucosamine | cytosol | 2.7.8.- | HRM2_RS14705 | -
citrate hydroxymutase | Citrate <-> Isocitrate | cytosol | 4.2.1.3 | HRM2_RS05230 | -
DNA replication | -> DNA replication | cytosol | - | HRM2_RS12335 and HRM2_RS11605 and HRM2_RS24315 and HRM2_RS12390 and HRM2_RS13265 and HRM2_RS14530 and HRM2_RS11600 and HRM2_RS23040 and HRM2_RS09255 and HRM2_RS08180 and HRM2_RS13905 and HRM2_RS13505 and HRM2_RS02645 and HRM2_RS00005 and HRM2_RS20005 and HRM2_RS20980 and HRM2_RS00010 | -
aminopeptidase | H2O + gly-asp-L <-> Glycine + L-Aspartate | cytosol | 3.4.13.18 | HRM2_RS10750 or HRM2_RS19945 or HRM2_RS16395 or HRM2_RS12185 or HRM2_RS10655 | -
Gly-Phe aminopeptidase | H2O + Gly-Phe <-> Glycine + L-Phenylalanine | cytosol | 3.4.11.2 | HRM2_RS10750 or HRM2_RS19945 or HRM2_RS16395 or HRM2_RS12185 or HRM2_RS10655 | -
aminopeptidase | H2O + L-alanylglycine <-> Glycine + L-Alanine | cytosol | 3.4.13.18 | HRM2_RS10750 or HRM2_RS19945 or HRM2_RS16395 or HRM2_RS12185 or HRM2_RS10655 | -
Gly-Try aminopeptidase | H2O + Gly-Tyr <-> Glycine + L-Tyrosine | cytosol | 3.4.11.2 | HRM2_RS10750 or HRM2_RS19945 or HRM2_RS16395 or HRM2_RS12185 or HRM2_RS10655 | -
aminopeptidase | H2O + Gly-Gln <-> Glycine + L-Glutamine | cytosol | 3.4.13.18 | HRM2_RS10750 or HRM2_RS19945 or HRM2_RS16395 or HRM2_RS12185 or HRM2_RS10655 | -
Gly-Cys aminopeptidase | H2O + Gly-Cys <-> Glycine + L-Cysteine | cytosol | 3.4.11.2 | HRM2_RS10750 or HRM2_RS19945 or HRM2_RS16395 or HRM2_RS12185 or HRM2_RS10655 | -
methionyl aminopeptidase | H2O + gly-glu-L <-> L-Glutamate + Glycine | cytosol | - | HRM2_RS10750 or HRM2_RS19945 or HRM2_RS16395 or HRM2_RS12185 or HRM2_RS10655 | -
10-Formyltetrahydrofolate:L-glutamate ligase (ADP-forming) | ATP + L-Glutamate + 10-Formyltetrahydrofolate -> ADP + Phosphate + H+ + 10-Formyl-THF-L-glutamate | cytosol | 6.3.2.12, 6.3.2.17 | HRM2_RS08470 | -
methionyl aminopeptidase | H2O + ala-L-glu-L <-> L-Glutamate + L-Alanine | cytosol | - | HRM2_RS10750 or HRM2_RS19945 or HRM2_RS16395 or HRM2_RS12185 or HRM2_RS10655 | -
4-Hydroxy-L-glutamate:2-oxoglutarate aminotransferase | 2-Oxoglutarate + 4-Hydroxy-L-glutamate <-> L-Glutamate + 4-Hydroxy-2-oxoglutarate | cytosol | 2.6.1.23 | HRM2_RS15500 and HRM2_RS20600 and HRM2_RS05325 and HRM2_RS06920 and HRM2_RS21130 and HRM2_RS10980 and HRM2_RS03990 and HRM2_RS00050 and HRM2_RS19180 | -
methionyl aminopeptidase | H2O + ala-L-Thr-L <-> L-Alanine + L-Threonine | cytosol | - | HRM2_RS10750 or HRM2_RS19945 or HRM2_RS16395 or HRM2_RS12185 or HRM2_RS10655 | -
aminopeptidase | H2O + Ala-Gln <-> L-Alanine + L-Glutamine | cytosol | 3.4.13.18 | HRM2_RS10750 or HRM2_RS19945 or HRM2_RS16395 or HRM2_RS12185 or HRM2_RS10655 | -
aminopeptidase | H2O + ala-L-asp-L <-> L-Alanine + L-Aspartate | cytosol | 3.4.13.18 | HRM2_RS10750 or HRM2_RS19945 or HRM2_RS16395 or HRM2_RS12185 or HRM2_RS10655 | -
aminopeptidase | H2O + Ala-His <-> L-Alanine + L-Histidine | cytosol | 3.4.13.18 | HRM2_RS10750 or HRM2_RS19945 or HRM2_RS16395 or HRM2_RS12185 or HRM2_RS10655 | -
methionyl aminopeptidase | H2O + H+ + met-L-ala-L <-> L-Alanine + L-Methionine | cytosol | - | HRM2_RS10750 or HRM2_RS19945 or HRM2_RS16395 or HRM2_RS12185 or HRM2_RS10655 | -
aminopeptidase | H2O + Gly-Met <-> Glycine + L-Methionine | cytosol | 3.4.13.18 | HRM2_RS10750 or HRM2_RS19945 or HRM2_RS16395 or HRM2_RS12185 or HRM2_RS10655 | -
Gly-Leu aminopeptidase | H2O + Gly-Leu <-> Glycine + L-Leucine | cytosol | 3.4.11.2 | HRM2_RS10750 or HRM2_RS19945 or HRM2_RS16395 or HRM2_RS12185 or HRM2_RS10655 | -
methionyl aminopeptidase | H2O + gly-asn-L <-> Glycine + L-Asparagine | cytosol | - | HRM2_RS10750 or HRM2_RS19945 or HRM2_RS16395 or HRM2_RS12185 or HRM2_RS10655 | -
4-methyl-pentanoyl-ACP:malonyl-[acyl-carrier-protein] C-acyltransferase (decarboxylating) | Malonyl-acyl-carrierprotein- + 4-methyl-pentanoyl-ACP -> CO2 + ACP + 6-methyl-3-oxo-heptanoyl-ACP | cytosol | 2.3.1.0 | HRM2_RS20520 and HRM2_RS12490 | -
6-methyl-3-oxo-heptanoyl-ACP:NADP+ oxidoreductase | NADPH + H+ + 6-methyl-3-oxo-heptanoyl-ACP <-> NADP + 6-methyl-3-hydroxy-heptanoyl-ACP | cytosol | 1.1.1.0 | HRM2_RS12790 and HRM2_RS02240 and HRM2_RS12885 and HRM2_RS01520 | -
NAD kinase (dTTP) | NAD + TTP <-> NADP + H+ + dTDP | cytosol | 2.7.1.23 | HRM2_RS01370 | -
palmitoyl-lipoteichoic acid synthesis (n=24), linked, N-acetylglucosamine substituted | 24 UDP-N-acetylglucosamine + Palmitoyllipoteichoic acid (n=24), linked, unsubstituted <-> 24 UDP + Palmitoyllipoteichoic acid (n=24), linked, N-acetyl-D-glucosamine | cytosol | 2.7.8.- | HRM2_RS14705 | -
methionyl aminopeptidase | H2O + gly-pro-L -> Glycine + L-Proline | cytosol | - | HRM2_RS10750 or HRM2_RS19945 or HRM2_RS16395 or HRM2_RS12185 or HRM2_RS10655 | -
(S)-2-methylbutanoyl-CoA:oxygen 2,3-oxidoreductase | O2 + 2 2-Methylbutyryl-CoA <-> 2 H2O + 2 Tiglyl-CoA | cytosol | 1.3.99.2 | HRM2_RS24985 and HRM2_RS11405 and HRM2_RS19075 and HRM2_RS24095 and HRM2_RS19015 and HRM2_RS05290 and HRM2_RS19680 and HRM2_RS01480 and HRM2_RS08730 | -
FACOAL150(anteiso) | ATP + CoA + fa4 -> PPi + AMP + fa4coa | cytosol | 6.2.1.3 | HRM2_RS10435 and HRM2_RS20615 and HRM2_RS04295 and HRM2_RS23655 and HRM2_RS10590 and HRM2_RS06800 and HRM2_RS01980 and HRM2_RS03730 and HRM2_RS14185 and HRM2_RS01650 and HRM2_RS04930 and HRM2_RS18910 and HRM2_RS19685 and HRM2_RS10125 and HRM2_RS19755 and HRM2_RS23650 | -
6-methyl-heptanoyl-ACP:malonyl-[acyl-carrier-protein] C-acyltransferase (decarboxylating) | Malonyl-acyl-carrierprotein- + 6-methyl-heptanoyl-ACP -> CO2 + ACP + 8-methyl-3-oxo-nonanoyl-ACP | cytosol | 2.3.1.0 | HRM2_RS20520 and HRM2_RS12490 | -
8-methyl-3-oxo-nonanoyl-ACP:NADP+ oxidoreductase | NADPH + H+ + 8-methyl-3-oxo-nonanoyl-ACP <-> NADP + 8-methyl-3-hydroxy-nonanoyl-ACP | cytosol | 1.1.1.0 | HRM2_RS12790 and HRM2_RS02240 and HRM2_RS12885 and HRM2_RS01520 | -
pyruvate ferredoxin oxidoreductase | CO2 + Acetyl-CoA + H+ + Reducedferredoxin <-> CoA + Pyruvate + Oxidizedferredoxin | cytosol | 1.2.7.1 | HRM2_RS24445 | -
2-Acetolactate pyruvate-lyase (carboxylating) | TPP + ALCTT <-> Pyruvate + 2-Hydroxyethyl-ThPP | cytosol | 2.2.1.6 | HRM2_RS10385 and HRM2_RS10390 | -
(S)-2-Aceto-2-hydroxybutanoate pyruvate-lyase (carboxylating) | 2-Oxobutyrate + 2-Hydroxyethyl-ThPP <-> TPP + 2-Aceto-2-hydroxybutanoate | cytosol | 2.2.1.6 | HRM2_RS10385 and HRM2_RS10390 | -
anteisopentadecanoyl-lipoteichoic acid synthesis (n=24), linked, N-acetylglucosamine substituted | 24 UDP-N-acetylglucosamine + Anteisopentadecanoyllipoteichoic acid (n=24), linked, unsubstituted <-> 24 UDP + Anteisopentadecanoyllipoteichoic acid (n=24), linked, N-acetyl-D-glucosamine | cytosol | 2.7.8.- | HRM2_RS14705 | -
4-amino-5-hydroxymethyl-2-methylpyrimidine synthetase | H2O + AIR <-> 0.5 O2 + Phosphate + H+ + Glycolaldehyde + Toxopyrimidine | cytosol | - | HRM2_RS03275 | -
Acetyl-CoA:carbon-dioxide ligase (ADP-forming) | Acetyl-CoA + Carboxybiotin-carboxyl-carrier protein -> Malonyl-CoA + Holo-[carboxylase] | cytosol | 6.4.1.2 | HRM2_RS18995 and HRM2_RS15710 and HRM2_RS19060 | -
guanylate kinase (GMP:dATP) | H+ + dATP + GMP <-> GDP + dADP | cytosol | - | HRM2_RS09200 | -
RNA transcription | -> RNA transcription | cytosol | - | HRM2_RS03240 and HRM2_RS02295 and HRM2_RS14650 and HRM2_RS17930 and HRM2_RS15290 and HRM2_RS14525 and HRM2_RS15325 and HRM2_RS22685 and HRM2_RS15295 and HRM2_RS05350 and HRM2_RS17925 and HRM2_RS17780 | -
Ferrocytochrome-c:oxygen oxidoreductase | O2 + 4 H+ + 4 Cytochrome c2+ <-> 2 H2O + 4 Cytochrome c3+ | cytosol | 1.7.2.1, 1.9.3.1 | HRM2_RS07515 or HRM2_RS07520 | -
aldehyde dehydrogenase (aminoacetaldehyde, NAD) | H2O + NAD + Aminoacetaldehyde -> NADH + Glycine + 2 H+ | cytosol | - | HRM2_RS05755 | -
aminopeptidase | H2O + Ala-Leu -> L-Alanine + L-Leucine | cytosol | 3.4.13.18 | HRM2_RS10750 or HRM2_RS19945 or HRM2_RS16395 or HRM2_RS12185 or HRM2_RS10655 | -
FACOAL170(anteiso) | ATP + CoA + fa12 -> PPi + AMP + fa12coa | cytosol | 6.2.1.3 | HRM2_RS10435 and HRM2_RS20615 and HRM2_RS04295 and HRM2_RS23655 and HRM2_RS10590 and HRM2_RS06800 and HRM2_RS01980 and HRM2_RS03730 and HRM2_RS14185 and HRM2_RS04930 and HRM2_RS01650 and HRM2_RS18910 and HRM2_RS19685 and HRM2_RS10125 and HRM2_RS19755 and HRM2_RS23650 | -
Protein biosynthesis | -> Protein biosynthesis | cytosol | - | HRM2_RS13455 and HRM2_RS17855 and HRM2_RS17835 and HRM2_RS10345 and HRM2_RS13925 and HRM2_RS15475 and HRM2_RS17830 and HRM2_RS03245 and HRM2_RS17810 and HRM2_RS13275 and HRM2_RS12375 and HRM2_RS17850 and HRM2_RS02315 and HRM2_RS01235 and HRM2_RS15650 and HRM2_RS15655 and HRM2_RS01240 and HRM2_RS02280 and HRM2_RS13465 and HRM2_RS15310 and HRM2_RS08475 and HRM2_RS17865 and HRM2_RS17785 and HRM2_RS17875 and HRM2_RS17935 and HRM2_RS03260 and HRM2_RS02270 and HRM2_RS17775 and HRM2_RS17905 and HRM2_RS02275 and HRM2_RS15520 and HRM2_RS17940 and HRM2_RS17895 and HRM2_RS13920 and HRM2_RS17790 and HRM2_RS15565 and HRM2_RS17860 and HRM2_RS15580 and HRM2_RS17815 and HRM2_RS17880 and HRM2_RS17870 and HRM2_RS17795 and HRM2_RS17920 and HRM2_RS15035 and HRM2_RS17825 and HRM2_RS09295 and HRM2_RS06105 and HRM2_RS15470 and HRM2_RS17915 and HRM2_RS15285 and HRM2_RS02510 and HRM2_RS15040 and HRM2_RS17845 and HRM2_RS17885 and HRM2_RS08490 and HRM2_RS17840 and HRM2_RS11570 and HRM2_RS11090 and HRM2_RS08505 and HRM2_RS15570 and HRM2_RS17890 and HRM2_RS17820 and HRM2_RS05465 and HRM2_RS11050 and HRM2_RS13370 and HRM2_RS02265 and HRM2_RS09290 and HRM2_RS17900 and HRM2_RS09280 and HRM2_RS18585 and HRM2_RS17335 and HRM2_RS13535 and HRM2_RS17945 | -
12-methyl-tridecanoyl-ACP:malonyl-[acyl-carrier-protein] C-acyltransferase (decarboxylating) | Malonyl-acyl-carrierprotein- + 12-methyl-tridecanoyl-ACP -> CO2 + ACP + 14-methyl-3-oxo-pentadecanoyl-ACP | cytosol | 2.3.1.0 | HRM2_RS20520 and HRM2_RS12490 | -
14-methyl-3-oxo-pentadecanoyl-ACP:NADP+ oxidoreductase | NADPH + H+ + 14-methyl-3-oxo-pentadecanoyl-ACP <-> NADP + 14-methyl-3-hydroxy-pentadecanoyl-ACP | cytosol | 1.1.1.0 | HRM2_RS12790 and HRM2_RS02240 and HRM2_RS12885 and HRM2_RS01520 | -
ATP:D-fructose 6-phosphotransferase | ATP + D-Fructose <-> ADP + H+ + D-fructose-6-phosphate | cytosol | 2.7.1.1, 2.7.1.4 | HRM2_RS12070 | -
D-glucose-6-phosphate aldose-ketose-isomerase | D-glucose-6-phosphate <-> D-fructose-6-phosphate | cytosol | 5.3.1.9 | HRM2_RS15605 | -
teichuronic acid (n=45), unlinked, GalNAc-GlcA repeated | 45 UDPglucuronate + 45 UDP-N-acetyl-D-galactosamine <-> 45 UDP + 45 UMP + teichuronic acid (GlcA + GalNac, 45 repeating unit) | cytosol | - | HRM2_RS18550 | -
2-Acetolactate methylmutase | ALCTT <-> 2-Oxo-3-hydroxyisovalerate | cytosol | 5.4.99.3 | HRM2_RS10425 | -
3-Oxooctodecanoyl-ACP:malonyl-[acyl-carrier-protein] C-acyltransferase (decarboxylating) | hexadecanoyl-acp + Malonyl-acyl-carrierprotein- -> CO2 + ACP + 3-Oxooctodecanoyl-ACP | cytosol | 2.3.1.0 | HRM2_RS20520 and HRM2_RS12490 | -
3-Hydroxyoctodecanoyl-ACP:NADP+ oxidoreductase | NADPH + H+ + 3-Oxooctodecanoyl-ACP <-> NADP + 3-Hydroxyoctodecanoyl-ACP | cytosol | 1.1.1.0 | HRM2_RS12790 and HRM2_RS02240 and HRM2_RS12885 and HRM2_RS01520 | -
isopentadecanoyl-lipoteichoic acid synthesis (n=24), linked, N-acetylglucosamine substituted | 24 UDP-N-acetylglucosamine + Isopentadecanoyllipoteichoic acid (n=24), linked, unsubstituted <-> 24 UDP + Isopentadecanoyllipoteichoic acid (n=24), linked, N-acetyl-D-glucosamine | cytosol | 2.7.8.- | HRM2_RS14705 | -
rxn04132 | H2O + 5-Hydroxyisourate -> CO2 + H+ + (R)-Allantoin | cytosol | - | - | -
isoheptadecanoyl-lipoteichoic acid synthesis (n=24), linked, N-acetylglucosamine substituted | 24 UDP-N-acetylglucosamine + Isoheptadecanoyllipoteichoic acid (n=24), linked, unsubstituted <-> 24 UDP + Isoheptadecanoyllipoteichoic acid (n=24), linked, N-acetyl-D-glucosamine | cytosol | 2.7.8.- | HRM2_RS14705 | -
FACOAL140(ISO) | ATP + CoA + fa1 -> PPi + AMP + fa1coa | cytosol | 6.2.1.3 | HRM2_RS10435 and HRM2_RS20615 and HRM2_RS04295 and HRM2_RS23655 and HRM2_RS10590 and HRM2_RS06800 and HRM2_RS01980 and HRM2_RS03730 and HRM2_RS14185 and HRM2_RS01650 and HRM2_RS04930 and HRM2_RS18910 and HRM2_RS19685 and HRM2_RS10125 and HRM2_RS19755 and HRM2_RS23650 | -
Glycerone phosphate phosphohydrolase (alkaline optimum) | H2O + Glycerone-phosphate -> Phosphate + Glycerone | cytosol | 3.1.3.1, 3.1.3.2 | HRM2_RS00905 and HRM2_RS10495 | -
glycerol-3-phosphate: acyl-coa acyltransferase (16:0) | H+ + Glycerol-3-phosphate + Palmitoyl-CoA -> CoA + 1-hexadecanoyl-sn-glycerol 3-phosphate | cytosol | 2.3.1.15 | HRM2_RS12285 | -
palmitoyl-1-acylglycerol-3-phosphate O-acyltransferase | Palmitoyl-CoA + 1-hexadecanoyl-sn-glycerol 3-phosphate -> CoA + 1,2-dihexadecanoyl-sn-glycerol 3-phosphate | cytosol | 2.3.1.51 | HRM2_RS16080 | -
FACOAL170(ISO) | ATP + CoA + fa11 -> PPi + AMP + fa11coa | cytosol | 6.2.1.3 | HRM2_RS20615 and HRM2_RS10435 and HRM2_RS04295 and HRM2_RS23655 and HRM2_RS06800 and HRM2_RS10590 and HRM2_RS01980 and HRM2_RS03730 and HRM2_RS14185 and HRM2_RS01650 and HRM2_RS04930 and HRM2_RS18910 and HRM2_RS19685 and HRM2_RS10125 and HRM2_RS19755 and HRM2_RS23650 | -
stearoyl-lipoteichoic acid synthesis (n=24), linked, N-acetylglucosamine substituted | 24 UDP-N-acetylglucosamine + Stearoyllipoteichoic acid (n=24), linked, unsubstituted <-> 24 UDP + Stearoyllipoteichoic acid (n=24), linked, N-acetyl-D-glucosamine | cytosol | 2.7.8.- | HRM2_RS14705 | -
FACOAL150(ISO) | ATP + CoA + fa3 -> PPi + AMP + fa3coa | cytosol | 6.2.1.3 | HRM2_RS20615 and HRM2_RS10435 and HRM2_RS04295 and HRM2_RS23655 and HRM2_RS10590 and HRM2_RS06800 and HRM2_RS01980 and HRM2_RS03730 and HRM2_RS14185 and HRM2_RS01650 and HRM2_RS04930 and HRM2_RS18910 and HRM2_RS19685 and HRM2_RS10125 and HRM2_RS19755 and HRM2_RS23650 | -
Dihydrolipoamide:NAD+ oxidoreductase | NAD + Dihydrolipoamide <-> NADH + H+ + Lipoamide | cytosol | 1.8.1.4 | HRM2_RS12435 or (HRM2_RS21385 and HRM2_RS03550) | -
isohexadecanoyl-lipoteichoic acid synthesis (n=24), linked, N-acetylglucosamine substituted | 24 UDP-N-acetylglucosamine + Isohexadecanoyllipoteichoic acid (n=24), linked, unsubstituted <-> 24 UDP + Isohexadecanoyllipoteichoic acid (n=24), linked, N-acetyl-D-glucosamine | cytosol | 2.7.8.- | HRM2_RS14705 | -
1,4-alpha-glucan-branching enzyme | Phosphate + Glycogen <-> Glucose-1-phosphate + glycogen(n-1) | cytosol | - | HRM2_RS21470 and HRM2_RS12015 and HRM2_RS11725 and HRM2_RS10715 | -
CDP-glycerol:poly(glycerophosphate) glycerophosphotransferase | 45 CDPglycerol + N-Acetyl-beta-D-mannosaminyl-1,4-N-acetyl-D- glucosaminyldiphosphoundecaprenol <-> 45 CMP + 45 H+ + Prenol-45n teichoic acid | cytosol | 2.7.8.12 | HRM2_RS09045 | -
rxn04133 | H2O + 5-Hydroxyisourate -> CO2 + H+ + Allantoin | cytosol | - | - | -
8-methyl-nonanoyl-ACP:malonyl-[acyl-carrier-protein] C-acyltransferase (decarboxylating) | Malonyl-acyl-carrierprotein- + 8-methyl-nonanoyl-ACP -> CO2 + ACP + 10-methyl-3-oxo-undecanoyl-ACP | cytosol | 2.3.1.0 | HRM2_RS20520 and HRM2_RS12490 | -
10-methyl-3-oxo-undecanoyl-ACP:NADP+ oxidoreductase | NADPH + H+ + 10-methyl-3-oxo-undecanoyl-ACP <-> NADP + 10-methyl-3-hydroxy-undecanoyl-ACP | cytosol | 1.1.1.0 | HRM2_RS12790 and HRM2_RS02240 and HRM2_RS12885 and HRM2_RS01520 | -
myristoyl-lipoteichoic acid synthesis (n=24), linked, N-acetylglucosamine substituted | 24 UDP-N-acetylglucosamine + Myristoyllipoteichoic acid (n=24), linked, unsubstituted <-> 24 UDP + Myristoyllipoteichoic acid (n=24), linked, N-acetyl-D-glucosamine | cytosol | 2.7.8.- | HRM2_RS14705 | -
Cystathionine L-homocysteine-lyase (deaminating) | H2O + Cystathionine -> NH3 + Pyruvate + Homocysteine | cytosol | 4.4.1.8 | HRM2_RS14400 | -
2-Methylpropanoyl-CoA:oxygen 2,3-oxidoreductase | O2 + 2 Isobutyryl-CoA -> 2 H2O + 2 Methacrylyl-CoA | cytosol | 1.3.99.2 | HRM2_RS24985 and HRM2_RS11405 and HRM2_RS19075 and HRM2_RS24095 and HRM2_RS19015 and HRM2_RS05290 and HRM2_RS19680 and HRM2_RS01480 and HRM2_RS08730 | -
isotetradecanoyl-lipoteichoic acid synthesis (n=24), linked, N-acetylglucosamine substituted | 24 UDP-N-acetylglucosamine + Isotetradecanoyllipoteichoic acid (n=24), linked, unsubstituted <-> 24 UDP + Isotetradecanoyllipoteichoic acid (n=24), linked, N-acetyl-D-glucosamine | cytosol | 2.7.8.- | HRM2_RS14705 | -
10-methyl-undecanoyl-ACP:malonyl-[acyl-carrier-protein] C-acyltransferase (decarboxylating) | Malonyl-acyl-carrierprotein- + 10-methyl-undecanoyl-ACP -> CO2 + ACP + 12-methyl-3-oxo-tridecanoyl-ACP | cytosol | 2.3.1.0 | HRM2_RS20520 and HRM2_RS12490 | -
12-methyl-3-oxo-tridecanoyl-ACP:NADP+ oxidoreductase | NADPH + H+ + 12-methyl-3-oxo-tridecanoyl-ACP <-> NADP + 12-methyl-3-hydroxy-tridecanoyl-ACP | cytosol | 1.1.1.0 | HRM2_RS12790 and HRM2_RS02240 and HRM2_RS12885 and HRM2_RS01520 | -
menaquinone biosynthesis protein-related | 2-Oxoglutarate + H+ + Isochorismate -> CO2 + Pyruvate + SHCHC | cytosol | 2.5.1.64, 4.1.1.71, 4.1.3.- | - | -
rxn12008 | Isopentenyldiphosphate + all-trans-Heptaprenyl diphosphate -> PPi + H+ + Farnesylfarnesylgeraniol | cytosol | 2.5.1.- | - | -
NCAIR synthetase and NCAIR mutase | ATP + H2CO3 + AIR -> ADP + Phosphate + H+ + 5'-Phosphoribosyl-4-carboxy-5-aminoimidazole | cytosol | - | - | -
Adenosine 3',5'-bisphosphate 3'-phosphohydrolase | H2O + Adenosine 3-5-bisphosphate -> Phosphate + AMP | cytosol | 3.1.3.7 | - | -
2-octaprenyl-6-methoxyphenol hydroxylase | O2 + 2-Octaprenyl-6-methoxyphenol -> H2O + 2-Octaprenyl-6-methoxy-1,4-benzoquinone | cytosol | - | - | -
2-octaprenylphenol hydroxylase | O2 + 2 2-Octaprenylphenol -> 2 2-Octaprenyl-6-hydroxyphenol | cytosol | - | - | -
S-Adenosyl-L-methionine hydrolase | H+ + 5-Methylthioadenosine + L-Homoserine -> H2O + S-Adenosyl-L-methionine | cytosol | 3.3.1.2 | - | -
Methyltransferase | S-Adenosyl-L-methionine + Tetrahydropteroyltri-L-glutamate -> S-Adenosyl-homocysteine + H+ + 5-Methyltetrahydropteroyltri-L-glutamate | cytosol | 2.1.1.- | HRM2_RS17155 | -
peptide-methionine:thioredoxin-disulfide S-oxidoreductase | H2O + trdox + Peptide-L-methionine <-> trdrd + Peptide-L-methionine (R)-S-oxide | cytosol | 1.8.4.12 | HRM2_RS00695 and HRM2_RS04290 | -
hydrogen peroxide reductase (thioredoxin) | H2O2 + trdrd -> 2 H2O + trdox | cytosol | 1.11.1.- | HRM2_RS05760 and HRM2_RS06120 and HRM2_RS23880 | -